genericHuman2 (SysBioChalmers/LiverCellMetabolismSimulation): Leukotriene metabolism
Organism: Homo sapiens
170 reactions and 213 genes.

- leukotriene C4 -> 5-L-gamma-glutamyl + LTD4 in the compartment s. Gamma-Glutamyltransferase (EC 2.3.2.2), encoded by GGT5 or GGT1 or GGT7 or GGT6 or GGT3P.
- H2O + LTD4 -> glycine + leukotriene E4 in the compartment s. Membrane Dipeptidase (EC 3.4.13.19), encoded by DPEP1 or DPEP3 or DPEP2.
- CoA + N-acetyl-LTE4 <-> acetyl-CoA + leukotriene E4 in the cytosol. HMR_1088 (EC 2.3.1.-), encoded by ZDHHC6 or HHAT or LPCAT2 or NAT14 or SH3GLB1 or ZDHHC8 or PNPLA3 or NAA10 or PORCN or ZDHHC15 or PLA2G15 or ZDHHC2 or YKT6 or NAT9 or NAA40 or LPCAT3 or NAA50 or NAA60 or LPGAT1 or MBOAT7 or PLAAT2 or NAT10 or ZDHHC4 or ESCO1 or MBOAT2 or NAT8 or LIPT1 or LPCAT1 or ZDHHC7 or ZDHHC5 or ZDHHC1 or ZDHHC12 or ZDHHC3 or ZDHHC19 or NAT16 or ZDHHC16 or ESCO2 or MBOAT1 or LCLAT1 or NAA20 or ZDHHC24 or ZDHHC14 or ZDHHC21 or LPCAT4 or ZDHHC13 or ZDHHC22 or MBOAT4 or ZDHHC20 or DGAT2L6 or ZDHHC23 or SATL1 or ZDHHC17 or ZDHHC9 or ZDHHC11 or GLYATL3 or ZDHHC18 or DGAT2L7P or ZDHHC11B or NAA80 or NAT8B.
- leukotriene E4 -> 11-trans-LTE4 in the cytosol. HMR_1087, no gene assigned.
- CoA + N-acetyl-LTE4 <-> acetyl-CoA + leukotriene E4 in the nucleus. HMR_1091 (EC 2.3.1.-), encoded by ZDHHC6 or HHAT or LPCAT2 or NAT14 or SH3GLB1 or ZDHHC8 or PNPLA3 or NAA10 or PORCN or ZDHHC15 or PLA2G15 or ZDHHC2 or YKT6 or NAT9 or NAA40 or LPCAT3 or NAA50 or NAA60 or LPGAT1 or MBOAT7 or PLAAT2 or NAT10 or ZDHHC4 or ESCO1 or MBOAT2 or NAT8 or LIPT1 or LPCAT1 or ZDHHC7 or ZDHHC5 or ZDHHC1 or ZDHHC12 or ZDHHC3 or ZDHHC19 or NAT16 or ZDHHC16 or ESCO2 or MBOAT1 or LCLAT1 or NAA20 or ZDHHC24 or ZDHHC14 or ZDHHC21 or LPCAT4 or ZDHHC13 or ZDHHC22 or MBOAT4 or ZDHHC20 or DGAT2L6 or ZDHHC23 or SATL1 or ZDHHC17 or ZDHHC9 or ZDHHC11 or GLYATL3 or ZDHHC18 or DGAT2L7P or ZDHHC11B or NAA80 or NAT8B.
- 5,6-epoxytetraene + H2O + NADP+ -> H+ + leukotriene A4 + NADPH + O2 in the cytosol. HMR_1093 (EC 1.13.11.31, 1.13.11.34), encoded by ALOX5 or ALOX12. Closed in the default model.
- H2O + leukotriene A4 -> leukotriene B4 in the cytosol. HMR_1080 (EC 3.3.2.6, 3.4.11.6), encoded by LTA4H or RNPEP.
- leukotriene B4 + NAD+ -> 12-keto-LTB4 + H+ + NADH in the cytosol. HMR_1100 (EC 1.1.1.184), encoded by DHRS4 or CBR1 or CBR3.
- 12-keto-LTB4 + H+ + NADPH + O2 -> 12-oxo-20-hydroxy-LTB4 + H2O + NADP+ in the cytosol. HMR_1107 (EC 1.14.13.30), encoded by CYP4F11 or CYP4F22 or CYP4F2 or CYP4F8 or CYP4F3.
- 12-oxo-20-hydroxy-LTB4 + H+ + NADPH + O2 -> 12-oxo-20-dihydroxy-LTB4 + H2O + NADP+ in the cytosol. HMR_1109 (EC 1.14.13.30), encoded by CYP4F11 or CYP4F22 or CYP4F2 or CYP4F8 or CYP4F3.
- 12-oxo-20-dihydroxy-LTB4 + H+ + NADPH + O2 -> 12-oxo-20-trihydroxy-LTB4 + H2O + NADP+ in the cytosol. HMR_1111 (EC 1.14.13.30), encoded by CYP4F11 or CYP4F22 or CYP4F2 or CYP4F8 or CYP4F3.
- 12-oxo-20-carboxy-LTB4 + H2O <-> 12-oxo-20-trihydroxy-LTB4 in the cytosol. HMR_1114, no gene assigned.
- 12,20-dioxo-LTB4 + H2O <-> 12-oxo-20-dihydroxy-LTB4 in the cytosol. HMR_1113, no gene assigned.
- 12-keto-LTB4 + GSH <-> 12-oxo-c-LTB3 in the cytosol. HMR_1119 (EC 2.5.1.18), encoded by MGST1 or GSTO2 or GSTP1 or MGST2 or GSTT2 or GSTZ1 or GSTT2B or GSTM1 or GSTM5 or GSTM3 or MGST3 or PTGES or GSTO1 or HPGDS or GSTM4 or GSTA4 or GSTA3 or GSTA5 or ENSG00000184674 or GSTK1 or GSTM2 or GSTA1 or GSTA2.
- 10,11-dihydro-12R-hydroxy-LTC4 + NADP+ <-> 12-oxo-c-LTB3 + H+ + NADPH in the cytosol. HMR_1123 (EC 1.1.1.184), encoded by DHRS4 or CBR1 or CBR3.
- 12-keto-LTB4 + H+ + NADH -> 10,11-dihydro-12-oxo-LTB4 + NAD+ in the cytosol. HMR_1228 (EC 1.3.1.-), encoded by PTGR1 or HSD17B12 or TECRL.
- 10,11-dihydro-12-oxo-LTB4 + H+ + NADPH -> 10,11-dihydro-LTB4 + NADP+ in the cytosol. HMR_1231 (EC 1.1.1.184), encoded by DHRS4 or CBR1 or CBR3.
- 10,11-dihydro-LTB4 + H+ + NADPH + O2 -> 20-OH-10,11-dihydro-LTB4 + H2O + NADP+ in the cytosol. HMR_1234 (EC 1.14.13.30), encoded by CYP4F11 or CYP4F22 or CYP4F2 or CYP4F8 or CYP4F3.
- 20-OH-10,11-dihydro-LTB4 + H+ + NADPH + O2 -> 10,11-dihydro-20-dihydroxy-LTB4 + H2O + NADP+ in the cytosol. HMR_1236 (EC 1.14.13.30), encoded by CYP4F11 or CYP4F22 or CYP4F2 or CYP4F8 or CYP4F3.
- 10,11-dihydro-20-dihydroxy-LTB4 + H+ + NADPH + O2 -> 10,11-dihydro-20-trihydroxy-LTB4 + H2O + NADP+ in the cytosol. HMR_1238 (EC 1.14.13.30), encoded by CYP4F11 or CYP4F22 or CYP4F2 or CYP4F8 or CYP4F3.
- 10,11-dihydro-20-trihydroxy-LTB4 <-> 20-COOH-10,11-dihydro-LTB4 + H2O in the cytosol. HMR_1241, no gene assigned.
- 20-COOH-10,11-dihydro-LTB4 + NADP+ -> 20-COOH-LTB4 + H+ + NADPH in the cytosol. HMR_1244 (EC 1.1.1.184), encoded by DHRS4 or CBR1 or CBR3.
- 20-COOH-LTB4 + H+ + NADH <-> 20-oxo-LTB4 + H2O + NAD+ in the cytosol. HMR_1132 (EC 1.2.1.3), encoded by ALDH3A2 or ALDH2 or ALDH1B1 or ALDH9A1 or ALDH7A1.
- 20-OH-LTB4 + NAD+ <-> 20-oxo-LTB4 + H+ + NADH in the cytosol. Alcohol Dehydrogenase (EC 1.1.1.1), encoded by ADHFE1 or ADH6 or ADH1A or ADH7 or ADH1B or ADH5 or ADH4 or ADH1C.
- 20-COOH-LTB4 + ATP + CoA <-> 20-CoA-20-oxo-LTB4 + AMP + PPi in the cytosol. HMR_1248 (EC 6.2.1.3), encoded by ACSL4 or ACSBG1 or ACSL3 or ACSBG2 or SLC27A2 or ACSL1 or ACSL6 or ACSL5.
- 10,11-dihydro-LTB4-CoA + AMP + PPi <-> 10,11-dihydro-LTB4 + ATP + CoA in the cytosol. HMR_1263 (EC 6.2.1.3), encoded by ACSL4 or ACSBG1 or ACSL3 or ACSBG2 or SLC27A2 or ACSL1 or ACSL6 or ACSL5.
- 10,11-dihydro-12-epi-LTB4 <-> 10,11-dihydro-LTB4 in the cytosol. HMR_1285, no gene assigned.
- 10,11-dihydro-12-epi-LTB4 + NADP+ <-> 10,11-dihydro-12-oxo-LTB4 + H+ + NADPH in the cytosol. Carbonyl Reductase (NADPH) (EC 1.1.1.184), encoded by DHRS4 or CBR1 or CBR3.
- H+ + leukotriene B4 + NADPH + O2 -> 20-OH-LTB4 + H2O + NADP+ in the cytosol. Leukotriene-B4 20-Monooxygenase (EC 1.14.13.30), encoded by CYP4F11 or CYP4F22 or CYP4F2 or CYP4F8 or CYP4F3.
- 20-OH-LTB4 + H+ + NADPH + O2 -> 20-dihydroxy-LTB4 + H2O + NADP+ in the cytosol. HMR_1137 (EC 1.14.13.30), encoded by CYP4F11 or CYP4F22 or CYP4F2 or CYP4F8 or CYP4F3.
- 20-dihydroxy-LTB4 + H+ + NADPH + O2 -> 20-trihydroxy-LTB4 + H2O + NADP+ in the cytosol. HMR_1139 (EC 1.14.13.30), encoded by CYP4F11 or CYP4F22 or CYP4F2 or CYP4F8 or CYP4F3.
- GSH + leukotriene A4 -> leukotriene C4 in the cytosol. Leukotriene-C4 Synthase (EC 4.4.1.20), encoded by LTC4S.
- H2O + leukotriene C4 -> glutamate + LTD4 in the cytosol. HMR_4796 (EC 2.3.2.2), encoded by GGT5 or GGT1 or GGTLC2 or GGT7 or ENSG00000133475 or GGT6 or ENSG00000183038.
- 2 H+ + leukotriene A4 -> 12-epi-LTB4 in the cytosol. HMR_1092, no gene assigned.
- H+ + leukotriene A4 + NADPH + O2 -> 5,6-epoxytetraene + H2O + NADP+ in the nucleus. HMR_1096 (EC 1.13.11.31, 1.13.11.34), encoded by ALOX5 or ALOX12. Closed in the default model.
- 13,14-dihydro-15-oxo-lipoxin A4 + NADP+ <-> 15-oxo-lipoxin A4 + H+ + NADPH in the cytosol. HMR_1098 (EC 1.1.1.-), encoded by HSD17B14 or HSD3B7 or DHRS2 or HTATIP2 or ENSG00000112474 or RDH10 or MDH1B or RDH12 or CBR4 or CTBP1 or RDH13 or BDH2 or HSD11B1L or SDR9C7 or SDR16C5 or HSD11B2 or SDR42E2 or SDR42E1 or WWOX or AKR1C1 or ENSG00000196326 or ADH5 or AKR1B10 or HSD17B11 or AKR1C4 or HSD17B8 or ENSG00000225312 or AKR1B15 or ENSG00000228357 or ENSG00000228712 or ENSG00000232357 or RDH14.
- 15-oxo-lipoxin A4 + H+ + NADH -> lipoxin A4 + NAD+ in the cytosol. HMR_1097 (EC 1.1.1.141), encoded by HPGD. Closed in the default model.
- 13,14-dihydro-15-oxo-lipoxin A4 + H+ + NADPH -> 13,14-dihydro-lipoxin A4 + NADP+ in the cytosol. HMR_1099 (EC 1.1.1.141), encoded by HPGD. Closed in the default model.
- leukotriene B4 + NAD+ -> 12-keto-LTB4 + H+ + NADH in the mitochondrion. HMR_1101 (EC 1.1.1.184), encoded by DHRS4 or CBR1 or CBR3.
- 12-keto-LTB4 + GSH <-> 12-oxo-c-LTB3 in the mitochondrion. HMR_1120 (EC 2.5.1.18), encoded by MGST1 or GSTO2 or GSTP1 or MGST2 or GSTT2 or GSTZ1 or GSTT2B or GSTM1 or GSTM5 or GSTM3 or MGST3 or PTGES or GSTO1 or HPGDS or GSTM4 or GSTA4 or GSTA3 or GSTA5 or ENSG00000184674 or GSTK1 or GSTM2 or GSTA1 or GSTA2.
- 10,11-dihydro-12R-hydroxy-LTC4 + NADP+ <-> 12-oxo-c-LTB3 + H+ + NADPH in the mitochondrion. HMR_1124 (EC 1.1.1.184), encoded by DHRS4 or CBR1 or CBR3.
- 12-keto-LTB4 + H+ + NADH -> 10,11-dihydro-12-oxo-LTB4 + NAD+ in the mitochondrion. HMR_1229 (EC 1.3.1.-), encoded by PTGR1 or HSD17B12 or TECRL.
- 10,11-dihydro-12-oxo-LTB4 + H+ + NADPH -> 10,11-dihydro-LTB4 + NADP+ in the mitochondrion. HMR_1232 (EC 1.1.1.184), encoded by DHRS4 or CBR1 or CBR3.
- 10,11-dihydro-LTB4-CoA + AMP + PPi <-> 10,11-dihydro-LTB4 + ATP + CoA in the mitochondrion. HMR_1264 (EC 6.2.1.3), encoded by ACSL4 or ACSBG1 or ACSL3 or ACSBG2 or SLC27A2 or ACSL1 or ACSL6 or ACSL5.
- 10,11-dihydro-12-epi-LTB4 + NADP+ <-> 10,11-dihydro-12-oxo-LTB4 + H+ + NADPH in the mitochondrion. HMR_1281 (EC 1.1.1.184), encoded by DHRS4 or CBR1 or CBR3.
- leukotriene B4 + NADP+ -> 12-keto-LTB4 + H+ + NADPH in the mitochondrion. Carbonyl Reductase (NADPH) (EC 1.1.1.184), encoded by DHRS4 or CBR1 or CBR3.
- leukotriene B4 + NAD+ -> 12-keto-LTB4 + H+ + NADH in the endoplasmic reticulum. HMR_1103 (EC 1.1.1.184), encoded by DHRS4 or CBR1 or CBR3.
- 12-keto-LTB4 + H+ + NADPH + O2 -> 12-oxo-20-hydroxy-LTB4 + H2O + NADP+ in the endoplasmic reticulum. HMR_1108 (EC 1.14.13.30), encoded by CYP4F11 or CYP4F22 or CYP4F2 or CYP4F8 or CYP4F3.
- 12-oxo-20-hydroxy-LTB4 + H+ + NADPH + O2 -> 12-oxo-20-dihydroxy-LTB4 + H2O + NADP+ in the endoplasmic reticulum. HMR_1110 (EC 1.14.13.30), encoded by CYP4F11 or CYP4F22 or CYP4F2 or CYP4F8 or CYP4F3.
- 12-oxo-20-dihydroxy-LTB4 + H+ + NADPH + O2 -> 12-oxo-20-trihydroxy-LTB4 + H2O + NADP+ in the endoplasmic reticulum. HMR_1112 (EC 1.14.13.30), encoded by CYP4F11 or CYP4F22 or CYP4F2 or CYP4F8 or CYP4F3.
- 12-oxo-20-carboxy-LTB4 + H2O <-> 12-oxo-20-trihydroxy-LTB4 in the endoplasmic reticulum. HMR_1115, no gene assigned.
- 12-keto-LTB4 + GSH <-> 12-oxo-c-LTB3 in the endoplasmic reticulum. HMR_1121 (EC 2.5.1.18), encoded by MGST1 or GSTO2 or GSTP1 or MGST2 or GSTT2 or GSTZ1 or GSTT2B or GSTM1 or GSTM5 or GSTM3 or MGST3 or PTGES or GSTO1 or HPGDS or GSTM4 or GSTA4 or GSTA3 or GSTA5 or ENSG00000184674 or GSTK1 or GSTM2 or GSTA1 or GSTA2.
- leukotriene B4 + NADP+ -> 12-keto-LTB4 + H+ + NADPH in the compartment p. HMR_1105 (EC 1.1.1.184), encoded by DHRS4 or CBR1 or CBR3.
- 12-keto-LTB4 + GSH <-> 12-oxo-c-LTB3 in the compartment p. HMR_1122 (EC 2.5.1.18), encoded by MGST1 or GSTO2 or GSTP1 or MGST2 or GSTT2 or GSTZ1 or GSTT2B or GSTM1 or GSTM5 or GSTM3 or MGST3 or PTGES or GSTO1 or HPGDS or GSTM4 or GSTA4 or GSTA3 or GSTA5 or ENSG00000184674 or GSTK1 or GSTM2 or GSTA1 or GSTA2.
- 10,11-dihydro-12R-hydroxy-LTC4 + NADP+ <-> 12-oxo-c-LTB3 + H+ + NADPH in the compartment p. HMR_1125 (EC 1.1.1.184), encoded by DHRS4 or CBR1 or CBR3.
- 12-keto-LTB4 + H+ + NADH -> 10,11-dihydro-12-oxo-LTB4 + NAD+ in the compartment p. HMR_1230 (EC 1.3.1.-), encoded by PTGR1 or HSD17B12 or TECRL.
- 10,11-dihydro-12-oxo-LTB4 + H+ + NADPH -> 10,11-dihydro-LTB4 + NADP+ in the compartment p. HMR_1233 (EC 1.1.1.184), encoded by DHRS4 or CBR1 or CBR3.
- 10,11-dihydro-LTB4-CoA + AMP + PPi <-> 10,11-dihydro-LTB4 + ATP + CoA in the compartment p. HMR_1266 (EC 6.2.1.3), encoded by ACSL4 or ACSBG1 or ACSL3 or ACSBG2 or SLC27A2 or ACSL1 or ACSL6 or ACSL5.
- 10,11-dihydro-12-epi-LTB4 + NADP+ <-> 10,11-dihydro-12-oxo-LTB4 + H+ + NADPH in the compartment p. HMR_1282 (EC 1.1.1.184), encoded by DHRS4 or CBR1 or CBR3.
- leukotriene B4 + NAD+ -> 12-keto-LTB4 + H+ + NADH in the compartment p. HMR_1106 (EC 1.1.1.184), encoded by DHRS4 or CBR1 or CBR3.
- 12-oxo-10,11-dihydro-20-COOH-LTB4 + NADP+ <-> 12-oxo-20-carboxy-LTB4 + H+ + NADPH in the cytosol. HMR_1116 (EC 1.1.1.184), encoded by DHRS4 or CBR1 or CBR3.
- 12-oxo-10,11-dihydro-20-COOH-LTB4 + NADP+ <-> 12-oxo-20-carboxy-LTB4 + H+ + NADPH in the endoplasmic reticulum. HMR_1117 (EC 1.1.1.184), encoded by DHRS4 or CBR1 or CBR3.
- H+ + leukotriene B4 + NADPH + O2 -> 20-OH-LTB4 + H2O + NADP+ in the mitochondrion. Leukotriene-B4 20-Monooxygenase (EC 1.14.13.30), encoded by CYP4F11 or CYP4F22 or CYP4F2 or CYP4F8 or CYP4F3.
- 20-OH-LTB4 + NAD+ <-> 20-oxo-LTB4 + H+ + NADH in the mitochondrion. HMR_1130 (EC 1.1.1.1), encoded by ADHFE1 or ADH6 or ADH1A or ADH7 or ADH1B or ADH5 or ADH4 or ADH1C.
- 20-COOH-LTB4 + H+ + NADH <-> 20-oxo-LTB4 + H2O + NAD+ in the mitochondrion. HMR_1133 (EC 1.2.1.3), encoded by ALDH3A2 or ALDH2 or ALDH1B1 or ALDH9A1 or ALDH7A1.
- H+ + leukotriene B4 + NADPH + O2 -> 20-OH-LTB4 + H2O + NADP+ in the endoplasmic reticulum. HMR_1128 (EC 1.14.13.30), encoded by CYP4F11 or CYP4F22 or CYP4F2 or CYP4F8 or CYP4F3.
- 20-OH-LTB4 + NAD+ <-> 20-oxo-LTB4 + H+ + NADH in the endoplasmic reticulum. HMR_1131 (EC 1.1.1.1), encoded by ADHFE1 or ADH6 or ADH1A or ADH7 or ADH1B or ADH5 or ADH4 or ADH1C.
- 20-COOH-LTB4 + H+ + NADH <-> 20-oxo-LTB4 + H2O + NAD+ in the endoplasmic reticulum. HMR_1134 (EC 1.2.1.3), encoded by ALDH3A2 or ALDH2 or ALDH1B1 or ALDH9A1 or ALDH7A1.
- 20-dihydroxy-LTB4 <-> 20-oxo-LTB4 + H2O in the endoplasmic reticulum. HMR_1136, no gene assigned.
- 20-OH-LTB4 + H+ + NADPH + O2 -> 20-dihydroxy-LTB4 + H2O + NADP+ in the endoplasmic reticulum. HMR_1138 (EC 1.14.13.30), encoded by CYP4F11 or CYP4F22 or CYP4F2 or CYP4F8 or CYP4F3.
- 20-dihydroxy-LTB4 + H+ + NADPH + O2 -> 20-trihydroxy-LTB4 + H2O + NADP+ in the endoplasmic reticulum. HMR_1140 (EC 1.14.13.30), encoded by CYP4F11 or CYP4F22 or CYP4F2 or CYP4F8 or CYP4F3.
- 20-COOH-LTB4 + H2O <-> 20-trihydroxy-LTB4 in the endoplasmic reticulum. HMR_1142, no gene assigned.
- 5-oxo-6-trans-LTB4 + H+ + NADPH <-> 6-trans-LTB4 + NADP+ in the cytosol. HMR_1146 (EC 1.1.1.184), encoded by DHRS4 or CBR1 or CBR3.
- 5-oxo-6-trans-LTB4 + H+ + NADPH <-> 6-trans-LTB4 + NADP+ in the mitochondrion. HMR_1147 (EC 1.1.1.184), encoded by DHRS4 or CBR1 or CBR3.
- 5-oxo-6-trans-LTB4 + H+ + NADPH <-> 6-trans-LTB4 + NADP+ in the compartment p. HMR_1148 (EC 1.1.1.184), encoded by DHRS4 or CBR1 or CBR3.
- 5-oxo-6-trans-LTB4 + H+ + NADPH <-> 6,7-dihydro-5-oxo-LTB4 + NADP+ in the cytosol. HMR_1149, encoded by CYP3A43 or CYP2D6 or CYP3A5 or CYP2C18 or CYP2E1 or CYP2J2 or CYP19A1 or CYP1B1 or CYP2C9 or CYP2C8 or CYP1A1 or CYP1A2 or CYP4B1 or CYP2U1 or CYP3A4 or CYP3A7 or CYP2S1 or CYP4F11 or CYP4Z1 or CYP4F12 or CYP4X1 or CYP4F8 or CYP2B6 or CYP2F1 or CYP2A13 or CYP2A7 or CYP2A6.
- 6,7-dihydro-5-oxo-LTB4 + H+ + NADPH <-> 6,7-dihydro-LTB4 + NADP+ in the cytosol. HMR_1153 (EC 1.14.14.1), encoded by CYP3A4 [CYP3A] or CYP3A43 or CYP2D6 or CYP3A5 or CYP2C18 or CYP2E1 or CYP2J2 or CYP19A1 or CYP1B1 or CYP2C9 or CYP2C8 or CYP1A1 or CYP1A2 or CYP4B1 or CYP2U1 or CYP3A4 or CYP3A7 or CYP2C19 or CYP2S1 or CYP4F11 or CYP4Z1 or CYP4F12 or CYP4X1 or CYP4F8 or CYP2B6 or CYP2F1 or CYP2A13 or CYP2A7 or CYP2A6.
- 5-oxo-12(R)-hydroxy-eicosa-(8E,10E,14Z)-trienoyl-CoA + AMP + PPi <-> 6,7-dihydro-5-oxo-LTB4 + ATP + CoA in the cytosol. HMR_1157 (EC 6.2.1.3), encoded by ACSL4 or ACSBG1 or ACSL3 or ACSBG2 or SLC27A2 or ACSL1 or ACSL6 or ACSL5.
- 5-oxo-6-trans-LTB4 + H+ + NADPH <-> 6,7-dihydro-5-oxo-LTB4 + NADP+ in the mitochondrion. HMR_1150, encoded by CYP3A43 or CYP2D6 or CYP3A5 or CYP2C18 or CYP2E1 or CYP2J2 or CYP19A1 or CYP1B1 or CYP2C9 or CYP2C8 or CYP1A1 or CYP1A2 or CYP4B1 or CYP2U1 or CYP3A4 or CYP3A7 or CYP2S1 or CYP4F11 or CYP4Z1 or CYP4F12 or CYP4X1 or CYP4F8 or CYP2B6 or CYP2F1 or CYP2A13 or CYP2A7 or CYP2A6.
- 6,7-dihydro-5-oxo-LTB4 + H+ + NADPH <-> 6,7-dihydro-LTB4 + NADP+ in the mitochondrion. HMR_1154 (EC 1.14.14.1), encoded by CYP3A4 [CYP3A] or CYP3A43 or CYP2D6 or CYP3A5 or CYP2C18 or CYP2E1 or CYP2J2 or CYP19A1 or CYP1B1 or CYP2C9 or CYP2C8 or CYP1A1 or CYP1A2 or CYP4B1 or CYP2U1 or CYP3A4 or CYP3A7 or CYP2C19 or CYP2S1 or CYP4F11 or CYP4Z1 or CYP4F12 or CYP4X1 or CYP4F8 or CYP2B6 or CYP2F1 or CYP2A13 or CYP2A7 or CYP2A6.
- 5-oxo-12(R)-hydroxy-eicosa-(8E,10E,14Z)-trienoyl-CoA + AMP + PPi <-> 6,7-dihydro-5-oxo-LTB4 + ATP + CoA in the mitochondrion. HMR_1158 (EC 6.2.1.3), encoded by ACSL4 or ACSBG1 or ACSL3 or ACSBG2 or SLC27A2 or ACSL1 or ACSL6 or ACSL5.
- 5-oxo-6-trans-LTB4 + H+ + NADPH <-> 6,7-dihydro-5-oxo-LTB4 + NADP+ in the endoplasmic reticulum. HMR_1151, encoded by CYP3A43 or CYP2D6 or CYP3A5 or CYP2C18 or CYP2E1 or CYP2J2 or CYP19A1 or CYP1B1 or CYP2C9 or CYP2C8 or CYP1A1 or CYP1A2 or CYP4B1 or CYP2U1 or CYP3A4 or CYP3A7 or CYP2S1 or CYP4F11 or CYP4Z1 or CYP4F12 or CYP4X1 or CYP4F8 or CYP2B6 or CYP2F1 or CYP2A13 or CYP2A7 or CYP2A6.
- 6,7-dihydro-5-oxo-LTB4 + H+ + NADPH <-> 6,7-dihydro-LTB4 + NADP+ in the endoplasmic reticulum. HMR_1155 (EC 1.14.14.1), encoded by CYP3A4 [CYP3A] or CYP3A43 or CYP2D6 or CYP3A5 or CYP2C18 or CYP2E1 or CYP2J2 or CYP19A1 or CYP1B1 or CYP2C9 or CYP2C8 or CYP1A1 or CYP1A2 or CYP4B1 or CYP2U1 or CYP3A4 or CYP3A7 or CYP2C19 or CYP2S1 or CYP4F11 or CYP4Z1 or CYP4F12 or CYP4X1 or CYP4F8 or CYP2B6 or CYP2F1 or CYP2A13 or CYP2A7 or CYP2A6.
- 5-oxo-12(R)-hydroxy-eicosa-(8E,10E,14Z)-trienoyl-CoA + AMP + PPi <-> 6,7-dihydro-5-oxo-LTB4 + ATP + CoA in the endoplasmic reticulum. HMR_1159 (EC 6.2.1.3), encoded by ACSL4 or ACSBG1 or ACSL3 or ACSBG2 or SLC27A2 or ACSL1 or ACSL6 or ACSL5.
- 5-oxo-6-trans-LTB4 + H+ + NADPH <-> 6,7-dihydro-5-oxo-LTB4 + NADP+ in the compartment p. HMR_1152, encoded by CYP3A43 or CYP2D6 or CYP3A5 or CYP2C18 or CYP2E1 or CYP2J2 or CYP19A1 or CYP1B1 or CYP2C9 or CYP2C8 or CYP1A1 or CYP1A2 or CYP4B1 or CYP2U1 or CYP3A4 or CYP3A7 or CYP2S1 or CYP4F11 or CYP4Z1 or CYP4F12 or CYP4X1 or CYP4F8 or CYP2B6 or CYP2F1 or CYP2A13 or CYP2A7 or CYP2A6.
- 6,7-dihydro-5-oxo-LTB4 + H+ + NADPH <-> 6,7-dihydro-LTB4 + NADP+ in the compartment p. HMR_1156 (EC 1.14.14.1), encoded by CYP3A4 [CYP3A] or CYP3A43 or CYP2D6 or CYP3A5 or CYP2C18 or CYP2E1 or CYP2J2 or CYP19A1 or CYP1B1 or CYP2C9 or CYP2C8 or CYP1A1 or CYP1A2 or CYP4B1 or CYP2U1 or CYP3A4 or CYP3A7 or CYP2C19 or CYP2S1 or CYP4F11 or CYP4Z1 or CYP4F12 or CYP4X1 or CYP4F8 or CYP2B6 or CYP2F1 or CYP2A13 or CYP2A7 or CYP2A6.
- 5-oxo-12(R)-hydroxy-eicosa-(8E,10E,14Z)-trienoyl-CoA + AMP + PPi <-> 6,7-dihydro-5-oxo-LTB4 + ATP + CoA in the compartment p. HMR_1160 (EC 6.2.1.3), encoded by ACSL4 or ACSBG1 or ACSL3 or ACSBG2 or SLC27A2 or ACSL1 or ACSL6 or ACSL5.
- 5-oxo-12(R)-hydroxy-eicosa-(8E,10E,14Z)-trienoyl-CoA + O2 -> 5-oxo-12(R)-hydroxy-eicosa-(2E,8E,10E,14Z)-tetraenoyl-CoA + H2O2 in the mitochondrion. HMR_1161 (EC 1.3.3.6), encoded by ACOX3 or ACOX1.
- 5-oxo-12(R)-hydroxy-eicosa-(2E,8E,10E,14Z)-tetraenoyl-CoA + H2O -> 3(S),12(R)-dihydroxy-5-oxo-eicosa-(8E,10E,14Z)-trienoyl-CoA in the mitochondrion. HMR_1163 (EC 4.2.1.17), encoded by HADHA or ECHS1.
- 3(S),12(R)-dihydroxy-5-oxo-eicosa-(8E,10E,14Z)-trienoyl-CoA + NAD+ -> 3,5-dioxo-12(R)-hydroxy-eicosa-(8E,10E,14Z)-trienoyl-CoA + H+ + NADH in the mitochondrion. HMR_1165 (EC 1.1.1.35, 1.1.1.211), encoded by HSD17B10 or HADHA or HADH.
- 3,5-dioxo-12(R)-hydroxy-eicosa-(8E,10E,14Z)-trienoyl-CoA + CoA -> 3-oxo-10(R)-hydroxy-octadeca-(6E,8E,12Z)-trienoyl-CoA + acetyl-CoA in the mitochondrion. HMR_1167 (EC 2.3.1.16, 1.1.1.211), encoded by HADHA or HADHB or ACAA2.
- 3-oxo-10(R)-hydroxy-octadeca-(6E,8E,12Z)-trienoyl-CoA + H2O -> 3-oxo-10(R)-hydroxy-octadeca-(6E,8E,12Z)-trienoate + CoA in the mitochondrion. HMR_1170 (EC 3.1.2.2), encoded by ACOT7 or ACOT2 or BAAT or ACOT4 or ACOT1 or ACOT6 or ENSG00000205794.
- 5-oxo-12(R)-hydroxy-eicosa-(8E,10E,14Z)-trienoyl-CoA + O2 -> 5-oxo-12(R)-hydroxy-eicosa-(2E,8E,10E,14Z)-tetraenoyl-CoA + H2O2 in the compartment p. HMR_1162 (EC 1.3.3.6), encoded by ACOX3 or ACOX1.
- 5-oxo-12(R)-hydroxy-eicosa-(2E,8E,10E,14Z)-tetraenoyl-CoA + H2O -> 3(S),12(R)-dihydroxy-5-oxo-eicosa-(8E,10E,14Z)-trienoyl-CoA in the compartment p. HMR_1164 (EC 4.2.1.17), encoded by EHHADH.
- 3(S),12(R)-dihydroxy-5-oxo-eicosa-(8E,10E,14Z)-trienoyl-CoA + NAD+ -> 3,5-dioxo-12(R)-hydroxy-eicosa-(8E,10E,14Z)-trienoyl-CoA + H+ + NADH in the compartment p. HMR_1166 (EC 1.1.1.35, 1.1.1.211), encoded by EHHADH or HSD17B4.
- 3,5-dioxo-12(R)-hydroxy-eicosa-(8E,10E,14Z)-trienoyl-CoA + CoA -> 3-oxo-10(R)-hydroxy-octadeca-(6E,8E,12Z)-trienoyl-CoA + acetyl-CoA in the compartment p. HMR_1168 (EC 2.3.1.16), encoded by ACAA1 or MYO5B.
- 3-oxo-10(R)-hydroxy-octadeca-(6E,8E,12Z)-trienoyl-CoA + H2O -> 3-oxo-10(R)-hydroxy-octadeca-(6E,8E,12Z)-trienoate + CoA in the compartment p. HMR_1171 (EC 3.1.2.2), encoded by ACOT7 or ACOT2 or BAAT or ACOT4 or ACOT1 or ACOT6 or ENSG00000205794.
- 5-oxo-(6E)-12-epi-LTB4 <-> 5-oxo-12-HETE in the cytosol. HMR_1186, no gene assigned.
- 5-oxo-(6E)-12-epi-LTB4 + H+ + NADPH <-> 6-trans-12-epi-LTB4 + NADP+ in the cytosol. HMR_1190 (EC 1.1.1.184), encoded by DHRS4 or CBR1 or CBR3.
- 5-oxo-(6E)-12-epi-LTB4 + H+ + NADPH <-> 6-trans-12-epi-LTB4 + NADP+ in the mitochondrion. HMR_1191 (EC 1.1.1.184), encoded by DHRS4 or CBR1 or CBR3.
- 5-oxo-(6E)-12-epi-LTB4 + H+ + NADPH <-> 6-trans-12-epi-LTB4 + NADP+ in the compartment p. HMR_1192 (EC 1.1.1.184), encoded by DHRS4 or CBR1 or CBR3.
- 5-oxo-(6E)-12-epi-LTB4 + H+ + NADPH <-> 6,7-dihydro-5-oxo-12-epi-LTB4 + NADP+ in the cytosol. HMR_1193 (EC 1.14.14.1), encoded by CYP3A4 [CYP3A] or CYP3A43 or CYP2D6 or CYP3A5 or CYP2C18 or CYP2E1 or CYP2J2 or CYP19A1 or CYP1B1 or CYP2C9 or CYP2C8 or CYP1A1 or CYP1A2 or CYP4B1 or CYP2U1 or CYP3A4 or CYP3A7 or CYP2C19 or CYP2S1 or CYP4F11 or CYP4Z1 or CYP4F12 or CYP4X1 or CYP4F8 or CYP2B6 or CYP2F1 or CYP2A13 or CYP2A7 or CYP2A6.
- 6,7-dihydro-12-epi-LTB4 + NADP+ <-> 6,7-dihydro-5-oxo-12-epi-LTB4 + H+ + NADPH in the cytosol. HMR_1197, no gene assigned.
- 5-oxo-12(S)-hydroxy-eicosa-(8E,10E,14Z)-trienoyl-CoA + AMP + PPi <-> 6,7-dihydro-5-oxo-12-epi-LTB4 + ATP + CoA in the cytosol. HMR_1200 (EC 6.2.1.3), encoded by ACSL4 or ACSBG1 or ACSL3 or ACSBG2 or SLC27A2 or ACSL1 or ACSL6 or ACSL5.
- 5-oxo-(6E)-12-epi-LTB4 + H+ + NADPH <-> 6,7-dihydro-5-oxo-12-epi-LTB4 + NADP+ in the mitochondrion. HMR_1194 (EC 1.14.14.1), encoded by CYP3A4 [CYP3A] or CYP3A43 or CYP2D6 or CYP3A5 or CYP2C18 or CYP2E1 or CYP2J2 or CYP19A1 or CYP1B1 or CYP2C9 or CYP2C8 or CYP1A1 or CYP1A2 or CYP4B1 or CYP2U1 or CYP3A4 or CYP3A7 or CYP2C19 or CYP2S1 or CYP4F11 or CYP4Z1 or CYP4F12 or CYP4X1 or CYP4F8 or CYP2B6 or CYP2F1 or CYP2A13 or CYP2A7 or CYP2A6.
- 6,7-dihydro-12-epi-LTB4 + NADP+ <-> 6,7-dihydro-5-oxo-12-epi-LTB4 + H+ + NADPH in the mitochondrion. HMR_1198, no gene assigned.
- 5-oxo-12(S)-hydroxy-eicosa-(8E,10E,14Z)-trienoyl-CoA + AMP + PPi <-> 6,7-dihydro-5-oxo-12-epi-LTB4 + ATP + CoA in the mitochondrion. HMR_1201 (EC 6.2.1.3), encoded by ACSL4 or ACSBG1 or ACSL3 or ACSBG2 or SLC27A2 or ACSL1 or ACSL6 or ACSL5.
- 5-oxo-(6E)-12-epi-LTB4 + H+ + NADPH <-> 6,7-dihydro-5-oxo-12-epi-LTB4 + NADP+ in the endoplasmic reticulum. HMR_1195 (EC 1.14.14.1), encoded by CYP3A4 [CYP3A] or CYP3A43 or CYP2D6 or CYP3A5 or CYP2C18 or CYP2E1 or CYP2J2 or CYP19A1 or CYP1B1 or CYP2C9 or CYP2C8 or CYP1A1 or CYP1A2 or CYP4B1 or CYP2U1 or CYP3A4 or CYP3A7 or CYP2C19 or CYP2S1 or CYP4F11 or CYP4Z1 or CYP4F12 or CYP4X1 or CYP4F8 or CYP2B6 or CYP2F1 or CYP2A13 or CYP2A7 or CYP2A6.
- 5-oxo-12(S)-hydroxy-eicosa-(8E,10E,14Z)-trienoyl-CoA + AMP + PPi <-> 6,7-dihydro-5-oxo-12-epi-LTB4 + ATP + CoA in the endoplasmic reticulum. HMR_1202 (EC 6.2.1.3), encoded by ACSL4 or ACSBG1 or ACSL3 or ACSBG2 or SLC27A2 or ACSL1 or ACSL6 or ACSL5.
- 5-oxo-(6E)-12-epi-LTB4 + H+ + NADPH <-> 6,7-dihydro-5-oxo-12-epi-LTB4 + NADP+ in the compartment p. HMR_1196 (EC 1.14.14.1), encoded by CYP3A4 [CYP3A] or CYP3A43 or CYP2D6 or CYP3A5 or CYP2C18 or CYP2E1 or CYP2J2 or CYP19A1 or CYP1B1 or CYP2C9 or CYP2C8 or CYP1A1 or CYP1A2 or CYP4B1 or CYP2U1 or CYP3A4 or CYP3A7 or CYP2C19 or CYP2S1 or CYP4F11 or CYP4Z1 or CYP4F12 or CYP4X1 or CYP4F8 or CYP2B6 or CYP2F1 or CYP2A13 or CYP2A7 or CYP2A6.
- 6,7-dihydro-12-epi-LTB4 + NADP+ <-> 6,7-dihydro-5-oxo-12-epi-LTB4 + H+ + NADPH in the compartment p. HMR_1199, no gene assigned.
- 5-oxo-12(S)-hydroxy-eicosa-(8E,10E,14Z)-trienoyl-CoA + AMP + PPi <-> 6,7-dihydro-5-oxo-12-epi-LTB4 + ATP + CoA in the compartment p. HMR_1203 (EC 6.2.1.3), encoded by ACSL4 or ACSBG1 or ACSL3 or ACSBG2 or SLC27A2 or ACSL1 or ACSL6 or ACSL5.
- 5-oxo-12(S)-hydroxy-eicosa-(8E,10E,14Z)-trienoyl-CoA + O2 -> 5-oxo-12(S)-hydroxy-eicosa-(2E,8E,10E,14Z)-tetraenoyl-CoA + H2O2 in the mitochondrion. HMR_1204 (EC 1.3.3.6), encoded by ACOX3 or ACOX1.
- 5-oxo-12(S)-hydroxy-eicosa-(2E,8E,10E,14Z)-tetraenoyl-CoA + H2O -> 3(S),12(S)-dihydroxy-5-oxo-eicosa-(8E,10E,14Z)-trienoyl-CoA in the mitochondrion. HMR_1206 (EC 4.2.1.17), encoded by HADHA or ECHS1.
- 3(S),12(S)-dihydroxy-5-oxo-eicosa-(8E,10E,14Z)-trienoyl-CoA + NAD+ -> 3,5-dioxo-12(S)-hydroxy-eicosa-(8E,10E,14Z)-trienoyl-CoA + H+ + NADH in the mitochondrion. HMR_1208 (EC 1.1.1.35, 1.1.1.211), encoded by HSD17B10 or HADHA or HADH.
- 3,5-dioxo-12(S)-hydroxy-eicosa-(8E,10E,14Z)-trienoyl-CoA + CoA -> 3-oxo-10(S)-hydroxy-octadeca-(6E,8E,12Z)-trienoyl-CoA + acetyl-CoA in the mitochondrion. HMR_1210 (EC 2.3.1.16, 1.1.1.211), encoded by HADHA or HADHB or ACAA2.
- 3-oxo-10(S)-hydroxy-octadeca-(6E,8E,12Z)-trienoyl-CoA + H2O -> 3-oxo-10(S)-hydroxy-octadeca-(6E,8E,12Z)-trienoate + CoA in the mitochondrion. HMR_1212 (EC 3.1.2.2), encoded by ACOT7 or ACOT2 or BAAT or ACOT4 or ACOT1 or ACOT6 or ENSG00000205794.
- 5-oxo-12(S)-hydroxy-eicosa-(8E,10E,14Z)-trienoyl-CoA + O2 -> 5-oxo-12(S)-hydroxy-eicosa-(2E,8E,10E,14Z)-tetraenoyl-CoA + H2O2 in the compartment p. HMR_1205 (EC 1.3.3.6), encoded by ACOX3 or ACOX1.
- 5-oxo-12(S)-hydroxy-eicosa-(2E,8E,10E,14Z)-tetraenoyl-CoA + H2O -> 3(S),12(S)-dihydroxy-5-oxo-eicosa-(8E,10E,14Z)-trienoyl-CoA in the compartment p. HMR_1207 (EC 4.2.1.17), encoded by EHHADH.
- 3(S),12(S)-dihydroxy-5-oxo-eicosa-(8E,10E,14Z)-trienoyl-CoA + NAD+ -> 3,5-dioxo-12(S)-hydroxy-eicosa-(8E,10E,14Z)-trienoyl-CoA + H+ + NADH in the compartment p. HMR_1209 (EC 1.1.1.35, 1.1.1.211), encoded by EHHADH or HSD17B4.
- 3,5-dioxo-12(S)-hydroxy-eicosa-(8E,10E,14Z)-trienoyl-CoA + CoA -> 3-oxo-10(S)-hydroxy-octadeca-(6E,8E,12Z)-trienoyl-CoA + acetyl-CoA in the compartment p. HMR_1211 (EC 2.3.1.16), encoded by ACAA1 or MYO5B.
- 3-oxo-10(S)-hydroxy-octadeca-(6E,8E,12Z)-trienoyl-CoA + H2O -> 3-oxo-10(S)-hydroxy-octadeca-(6E,8E,12Z)-trienoate + CoA in the compartment p. HMR_1213 (EC 3.1.2.2), encoded by ACOT7 or ACOT2 or BAAT or ACOT4 or ACOT1 or ACOT6 or ENSG00000205794.
- 20-COOH-10,11-dihydro-LTB4 + NADP+ -> 20-COOH-LTB4 + H+ + NADPH in the mitochondrion. HMR_1245 (EC 1.1.1.184), encoded by DHRS4 or CBR1 or CBR3.
- 20-COOH-LTB4 + CoA + FAD + H2O + NAD+ -> 18-COOH-LTB4 + acetyl-CoA + FADH2 + H+ + NADH in the mitochondrion. HMR_1247, no gene assigned.
- 20-COOH-LTB4 + ATP + CoA <-> 20-CoA-20-oxo-LTB4 + AMP + PPi in the mitochondrion. HMR_1249 (EC 6.2.1.3), encoded by ACSL4 or ACSBG1 or ACSL3 or ACSBG2 or SLC27A2 or ACSL1 or ACSL6 or ACSL5.
- 20-CoA-20-oxo-LTB4 + O2 -> (18E)-20-oxo-20-CoA-LTB4 + H2O2 in the mitochondrion. HMR_1253 (EC 1.3.3.6), encoded by ACOX3 or ACOX1.
- (18E)-20-oxo-20-CoA-LTB4 + H2O -> 20-CoA-20-oxo-18r-hydroxy-LTB4 in the mitochondrion. HMR_1255 (EC 4.2.1.17), encoded by HADHA or ECHS1.
- 20-CoA-20-oxo-18r-hydroxy-LTB4 + NAD+ -> 18,20-dioxo-20-CoA-LTB4 + H+ + NADH in the mitochondrion. HMR_1257 (EC 1.1.1.35, 1.1.1.211), encoded by HSD17B10 or HADHA or HADH.
- 18,20-dioxo-20-CoA-LTB4 + CoA -> 18-CoA-18-oxo-dinor-LTB4 + acetyl-CoA in the mitochondrion. HMR_1259 (EC 2.3.1.16, 1.1.1.211), encoded by HADHA or HADHB or ACAA2.
- 18-CoA-18-oxo-dinor-LTB4 + H2O -> CoA + omega-carboxy-trinor-LTB4 in the mitochondrion. HMR_1261 (EC 3.1.2.2), encoded by ACOT7 or ACOT2 or BAAT or ACOT4 or ACOT1 or ACOT6 or ENSG00000205794.
- 20-COOH-10,11-dihydro-LTB4 + NADP+ -> 20-COOH-LTB4 + H+ + NADPH in the compartment p. HMR_1246 (EC 1.1.1.184), encoded by DHRS4 or CBR1 or CBR3.
- 20-COOH-LTB4 + ATP + CoA <-> 20-CoA-20-oxo-LTB4 + AMP + PPi in the compartment p. HMR_1251 (EC 6.2.1.3), encoded by ACSL4 or ACSBG1 or ACSL3 or ACSBG2 or SLC27A2 or ACSL1 or ACSL6 or ACSL5.
- 20-CoA-20-oxo-LTB4 + O2 -> (18E)-20-oxo-20-CoA-LTB4 + H2O2 in the compartment p. HMR_1254 (EC 1.3.3.6), encoded by ACOX3 or ACOX1.
- (18E)-20-oxo-20-CoA-LTB4 + H2O -> 20-CoA-20-oxo-18r-hydroxy-LTB4 in the compartment p. HMR_1256 (EC 4.2.1.17), encoded by EHHADH.
- 20-CoA-20-oxo-18r-hydroxy-LTB4 + NAD+ -> 18,20-dioxo-20-CoA-LTB4 + H+ + NADH in the compartment p. HMR_1258 (EC 1.1.1.35, 1.1.1.211), encoded by EHHADH or HSD17B4.
- 18,20-dioxo-20-CoA-LTB4 + CoA -> 18-CoA-18-oxo-dinor-LTB4 + acetyl-CoA in the compartment p. HMR_1260 (EC 2.3.1.16), encoded by ACAA1 or MYO5B.
- 18-CoA-18-oxo-dinor-LTB4 + H2O -> CoA + omega-carboxy-trinor-LTB4 in the compartment p. HMR_1262 (EC 3.1.2.2), encoded by ACOT7 or ACOT2 or BAAT or ACOT4 or ACOT1 or ACOT6 or ENSG00000205794.
- 20-COOH-LTB4 + ATP + CoA <-> 20-CoA-20-oxo-LTB4 + AMP + PPi in the endoplasmic reticulum. HMR_1250 (EC 6.2.1.3), encoded by ACSL4 or ACSBG1 or ACSL3 or ACSBG2 or SLC27A2 or ACSL1 or ACSL6 or ACSL5.
- 10,11-dihydro-LTB4-CoA + AMP + PPi <-> 10,11-dihydro-LTB4 + ATP + CoA in the endoplasmic reticulum. HMR_1265 (EC 6.2.1.3), encoded by ACSL4 or ACSBG1 or ACSL3 or ACSBG2 or SLC27A2 or ACSL1 or ACSL6 or ACSL5.
- 10,11-dihydro-LTB4 + H+ + NADPH + O2 -> 20-OH-10,11-dihydro-LTB4 + H2O + NADP+ in the endoplasmic reticulum. HMR_1235 (EC 1.14.13.30), encoded by CYP4F11 or CYP4F22 or CYP4F2 or CYP4F8 or CYP4F3.
- 20-OH-10,11-dihydro-LTB4 + H+ + NADPH + O2 -> 10,11-dihydro-20-dihydroxy-LTB4 + H2O + NADP+ in the endoplasmic reticulum. HMR_1237 (EC 1.14.13.30), encoded by CYP4F11 or CYP4F22 or CYP4F2 or CYP4F8 or CYP4F3.
- 10,11-dihydro-20-dihydroxy-LTB4 + H+ + NADPH + O2 -> 10,11-dihydro-20-trihydroxy-LTB4 + H2O + NADP+ in the endoplasmic reticulum. HMR_1239 (EC 1.14.13.30), encoded by CYP4F11 or CYP4F22 or CYP4F2 or CYP4F8 or CYP4F3.
- 10,11-dihydro-LTB4-CoA + O2 -> 5(S),12(R)-dihydroxy-eicosa-2,8-trans-6,14-cis-tetraenoyl-CoA + H2O2 in the mitochondrion. HMR_1270 (EC 1.3.3.6), encoded by ACOX3 or ACOX1.
- 5(S),12(R)-dihydroxy-eicosa-2,8-trans-6,14-cis-tetraenoyl-CoA + H2O -> 3(S),5(S),12(R)-trihydroxy-eicosa-8-trans-6,14-cis-trienoyl-CoA in the mitochondrion. HMR_1272 (EC 4.2.1.17), encoded by HADHA or ECHS1.
- 3(S),5(S),12(R)-trihydroxy-eicosa-8-trans-6,14-cis-trienoyl-CoA + NAD+ -> 3-oxo-5(S),12(R)-dihydroxy-eicosa-8-trans-6,14-cis-trienoyl-CoA + H+ + NADH in the mitochondrion. HMR_1274 (EC 1.1.1.35, 1.1.1.211), encoded by HSD17B10 or HADHA or HADH.
- 3-oxo-5(S),12(R)-dihydroxy-eicosa-8-trans-6,14-cis-trienoyl-CoA + CoA -> 3(S),10(R)-OH-octadeca-6-trans-4,12-cis-trienoyl-CoA + acetyl-CoA in the mitochondrion. HMR_1276 (EC 2.3.1.16, 1.1.1.211), encoded by HADHA or HADHB or ACAA2.
- 3(S),10(R)-OH-octadeca-6-trans-4,12-cis-trienoyl-CoA + H2O -> 3(S),10(R)-OH-octadeca-6-trans-4,12-cis-trienoate + CoA in the mitochondrion. HMR_1278 (EC 3.1.2.2), encoded by ACOT7 or ACOT2 or BAAT or ACOT4 or ACOT1 or ACOT6 or ENSG00000205794.
- 10,11-dihydro-LTB4-CoA + O2 -> 5(S),12(R)-dihydroxy-eicosa-2,8-trans-6,14-cis-tetraenoyl-CoA + H2O2 in the compartment p. HMR_1271 (EC 1.3.3.6), encoded by ACOX3 or ACOX1.
- 5(S),12(R)-dihydroxy-eicosa-2,8-trans-6,14-cis-tetraenoyl-CoA + H2O -> 3(S),5(S),12(R)-trihydroxy-eicosa-8-trans-6,14-cis-trienoyl-CoA in the compartment p. HMR_1273 (EC 4.2.1.17), encoded by EHHADH.
- 3(S),5(S),12(R)-trihydroxy-eicosa-8-trans-6,14-cis-trienoyl-CoA + NAD+ -> 3-oxo-5(S),12(R)-dihydroxy-eicosa-8-trans-6,14-cis-trienoyl-CoA + H+ + NADH in the compartment p. HMR_1275 (EC 1.1.1.35, 1.1.1.211), encoded by EHHADH or HSD17B4.
- 3-oxo-5(S),12(R)-dihydroxy-eicosa-8-trans-6,14-cis-trienoyl-CoA + CoA -> 3(S),10(R)-OH-octadeca-6-trans-4,12-cis-trienoyl-CoA + acetyl-CoA in the compartment p. HMR_1277 (EC 2.3.1.16), encoded by ACAA1 or MYO5B.
- 3(S),10(R)-OH-octadeca-6-trans-4,12-cis-trienoyl-CoA + H2O -> 3(S),10(R)-OH-octadeca-6-trans-4,12-cis-trienoate + CoA in the compartment p. HMR_1279 (EC 3.1.2.2), encoded by ACOT7 or ACOT2 or BAAT or ACOT4 or ACOT1 or ACOT6 or ENSG00000205794.
- H+ + leukotriene E4 + NADPH + O2 -> 20-hydroxy-LTE4 + H2O + NADP+ in the compartment p. HMR_1287 (EC 1.14.13.34), no gene assigned.
- 20-hydroxy-LTE4 + NAD+ -> 20-oxo-LTE4 + H+ + NADH in the compartment p. HMR_1288 (EC 1.1.1.1), encoded by ADHFE1 or ADH6 or ADH1A or ADH7 or ADH1B or ADH5 or ADH4 or ADH1C.
- 20-oxo-LTE4 + H2O + NAD+ -> 20-COOH-LTE4 + H+ + NADH in the compartment p. HMR_1289 (EC 1.2.1.3), encoded by ALDH3A2 or ALDH2 or ALDH1B1 or ALDH9A1 or ALDH7A1.
- 20-COOH-LTE4-CoA + AMP + PPi <-> 20-COOH-LTE4 + ATP + CoA in the compartment p. HMR_1290 (EC 6.2.1.3), encoded by ACSL4 or ACSBG1 or ACSL3 or ACSBG2 or SLC27A2 or ACSL1 or ACSL6 or ACSL5.
- 20-COOH-LTE4-CoA + O2 -> (18E)-20-oxo-20-CoA-LTE4 + H2O2 in the compartment p. HMR_1291 (EC 1.3.3.6), encoded by ACOX3 or ACOX1.
- (18E)-20-oxo-20-CoA-LTE4 + H2O -> 18(R)-hydroxy-20-oxo-20-CoA-LTE4 in the compartment p. HMR_1292 (EC 4.2.1.17), encoded by EHHADH.
- 18(R)-hydroxy-20-oxo-20-CoA-LTE4 + NAD+ -> 20-COOH-18-oxo-LTE4-CoA + H+ + NADH in the compartment p. HMR_1293 (EC 1.1.1.35, 1.1.1.211), encoded by EHHADH or HSD17B4.
- 20-COOH-18-oxo-LTE4-CoA + CoA -> acetyl-CoA + omega-COOH-dinor-LTE4-CoA in the compartment p. HMR_1294 (EC 2.3.1.16), encoded by ACAA1 or MYO5B.
- 18-COOH-LTE4 + CoA <-> H2O + omega-COOH-dinor-LTE4-CoA in the compartment p. HMR_1295 (EC 3.1.2.2), encoded by ACOT7 or ACOT2 or BAAT or ACOT4 or ACOT1 or ACOT6 or ENSG00000205794.
- O2 + omega-COOH-dinor-LTE4-CoA -> 18-COOH-(16E)-dinor-LTE5-CoA + 7 H+ in the compartment p. HMR_1296 (EC 1.3.3.6), encoded by ACOX3 or ACOX1.
- 18-COOH-(15E)-dinor-LTE4-CoA + NADP+ <-> 18-COOH-(16E)-dinor-LTE5-CoA + 6 H+ + NADPH in the compartment p. HMR_1297 (EC 1.3.1.34), encoded by DECR1 or DECR2.
- 16e-18-oxo-18-CoA-dinor-LTE4 <-> 18-COOH-(15E)-dinor-LTE4-CoA in the compartment p. HMR_1298 (EC 5.3.3.8), encoded by EHHADH or ECI1 or ECI2.
- 16e-18-oxo-18-CoA-dinor-LTE4 + H2O -> 16(S)-hydroxy-18-oxo-18-CoA-LTE4 in the compartment p. HMR_1299 (EC 4.2.1.17), encoded by EHHADH.
- 16(S)-hydroxy-18-oxo-18-CoA-LTE4 + NAD+ -> 16,18-oxo-18-CoA-dinor-LTE4 + H+ + NADH in the compartment p. HMR_1300 (EC 1.1.1.35, 1.1.1.211), encoded by EHHADH or HSD17B4.
- 16e-18-oxo-18-CoA-dinor-LTE4 + CoA -> acetyl-CoA + 5 H+ + omega-COOH-tetranor-LTE3-CoA in the compartment p. HMR_1301 (EC 2.3.1.16), encoded by ACAA1 or MYO5B.
- H2O + omega-COOH-tetranor-LTE3-CoA -> CoA + omega-COOH-tetranor-LTE3 in the compartment p. HMR_1302 (EC 3.1.2.27, 2.3.1.65), encoded by ACOT8 or BAAT. Closed in the default model.
- 5 H+ + O2 + omega-COOH-tetranor-LTE3-CoA -> (13E)-tetranor-16-oxo-16-CoA-LTE4 + H2O2 in the compartment p. HMR_1303 (EC 1.3.3.6), encoded by ACOX3 or ACOX1.
- (13E)-tetranor-16-oxo-16-CoA-LTE4 + H2O -> (13E)-tetranor-16-carboxy-LTE4 + CoA in the compartment p. HMR_1304 (EC 3.1.2.2), encoded by ACOT7 or ACOT2 or BAAT or ACOT4 or ACOT1 or ACOT6 or ENSG00000205794.

Genes: LTA4H, RNPEP, LTC4S, GGT5, GGT1, GGT7, GGT6, GGT3P, DPEP1, DPEP3, DPEP2, ZDHHC6, HHAT, LPCAT2, NAT14, SH3GLB1, ZDHHC8, PNPLA3, NAA10, PORCN, ZDHHC15, PLA2G15, ZDHHC2, YKT6, NAT9, NAA40, LPCAT3, NAA50, NAA60, LPGAT1, MBOAT7, PLAAT2, NAT10, ZDHHC4, ESCO1, MBOAT2, NAT8, LIPT1, LPCAT1, ZDHHC7, ZDHHC5, ZDHHC1, ZDHHC12, ZDHHC3, ZDHHC19, NAT16, ZDHHC16, ESCO2, MBOAT1, LCLAT1, NAA20, ZDHHC24, ZDHHC14, ZDHHC21, LPCAT4, ZDHHC13, ZDHHC22, MBOAT4, ZDHHC20, DGAT2L6, ZDHHC23, SATL1, ZDHHC17, ZDHHC9, ZDHHC11, GLYATL3, ZDHHC18, DGAT2L7P, ZDHHC11B, NAA80, NAT8B, ALOX5, ALOX12, HPGD, HSD17B14, HSD3B7, DHRS2, HTATIP2, ENSG00000112474, RDH10, MDH1B, RDH12, CBR4, CTBP1, RDH13, BDH2, HSD11B1L, SDR9C7, SDR16C5, HSD11B2, SDR42E2, SDR42E1, WWOX, AKR1C1, ENSG00000196326, ADH5, AKR1B10, HSD17B11, AKR1C4, HSD17B8, ENSG00000225312, AKR1B15, ENSG00000228357, ENSG00000228712, ENSG00000232357, RDH14, DHRS4, CBR1, CBR3, CYP4F11, CYP4F22, CYP4F2, CYP4F8, CYP4F3, MGST1, GSTO2, GSTP1, MGST2, GSTT2, GSTZ1, GSTT2B, GSTM1, GSTM5, GSTM3, MGST3, PTGES, GSTO1, HPGDS, GSTM4, GSTA4, GSTA3, GSTA5, ENSG00000184674, GSTK1, GSTM2, GSTA1, GSTA2, ADHFE1, ADH6, ADH1A, ADH7, ADH1B, ADH4, ADH1C, ALDH3A2, ALDH2, ALDH1B1, ALDH9A1, ALDH7A1, CYP3A43, CYP2D6, CYP3A5, CYP2C18, CYP2E1, CYP2J2, CYP19A1, CYP1B1, CYP2C9, CYP2C8, CYP1A1, CYP1A2, CYP4B1, CYP2U1, CYP3A4, CYP3A7, CYP2S1, CYP4Z1, CYP4F12, CYP4X1, CYP2B6, CYP2F1, CYP2A13, CYP2A7, CYP2A6, CYP2C19, ACSL4, ACSBG1, ACSL3, ACSBG2, SLC27A2, ACSL1, ACSL6, ACSL5, ACOX3, ACOX1, HADHA, ECHS1, EHHADH, HSD17B10, HADH, HSD17B4, HADHB, ACAA2, ACAA1, MYO5B, ACOT7, ACOT2, BAAT, ACOT4, ACOT1, ACOT6, ENSG00000205794, PTGR1, HSD17B12, TECRL, DECR1, DECR2, ECI1, ECI2, ACOT8, GGTLC2, ENSG00000133475, ENSG00000183038